Drug metabolism in Staphylococcus aureus subsp aureus JKD6159
Subsystem of AGORA2 Staphylococcus aureus subsp aureus JKD6159, a genome-scale metabolic model of Staphylococcus aureus subsp aureus JKD6159, version 2.01. It holds 7 reactions and 4 genes.

reaction | equation | compartment | EC | gene rule | PMID
AC5ASAe: 5-aminosalicylic acid acetylation | 5-Aminosalicylic Acid (Mesalamine) [extracellular space] + Acetyl-CoA [cytosol] -> N-Acetyl-5-Aminosalicylic Acid [extracellular space] + CoA [cytosol] | several | - | 869816.3.2731_49.peg | -
ALKP_R788e: Glycerone Phosphate Phosphohydrolase (Fostamatinib) | O2 [extracellular space] + R788 (Fostamatinib) [extracellular space] -> CO2 [extracellular space] + H+ [cytosol] + phosphate [cytosol] + R406 [extracellular space] | several | - | 869816.3.2660.peg | -
CAP_NR: Chloramphenicol Microbiota nitroreduction | Chloramphenicol + H+ + NADPH <-> H2O + NADP+ + Nitrosochloramphenicol | cytosol | - | 869816.3.2549.peg | -
CZP_NR: Clonazepam Microbiota nitroreduction | Clonazepam + 3 H+ + 3 NADPH <-> 7-Aminoclonazepam + 2 H2O + 3 NADP+ | cytosol | - | 869816.3.2549.peg | -
DFDCYTDD: Cytidine Deaminase (Gemcitabine) | Gemcitabine + H2O + H+ -> 2,2-Difluorodeoxyuridine + Ammonium | cytosol | - | 869816.3.1579.peg | -
ISNZDAe: 5-aminosalicylic acid acetylation | Acetyl-CoA [cytosol] + Isoniazid [extracellular space] <-> N-Acetylisoniazid [extracellular space] + CoA [cytosol] | several | - | 869816.3.2731_49.peg | -
NZP_NR: Nitrazepam Microbiota nitroreduction | 3 H+ + 3 NADPH + Nitrazepam, Benzalin, Neozepam <-> 7-Amino Nitrozepam + 2 H2O + 3 NADP+ | cytosol | - | 869816.3.2549.peg | -